eco_can_v3 (matthewmoore1/Limonene-Project): Murein Biosynthesis
Organism: Escherichia coli str. K-12 substr. MG1655
15 reactions and 10 genes.
The model file names no subsystems; reactions are grouped by the subsystem or pathway that their identifiers have in BiGG, VMH, KEGG or MetaCyc, so a group may be only a fragment of its pathway.

- 2 Undecaprenyl-diphospho-N-acetylmuramoyl-(N-acetylglucosamine)-L-ala-D-glu-meso-2,6-diaminopimeloyl-D-ala-D-ala [cytoplasm] -> 2 H+ [cytoplasm] + two linked disacharide pentapeptide murein units (uncrosslinked, middle of chain) [periplasm] + 2 Undecaprenyl diphosphate [cytoplasm]. murein polymerizing transglycosylase, encoded by (mrcA and murJ) or (mrcB and murJ) or (murJ and pbpC).
- two linked disacharide pentapeptide murein units (uncrosslinked, middle of chain) -> D-Alanine + two disacharide linked murein units, pentapeptide crosslinked tetrapeptide (A2pm->D-ala) (middle of chain) in the periplasm. murein crosslinking transpeptidase 1A:(A2pm->D-ala) (periplasm), encoded by ftsI or mrdA or mrcB or mrcA.
- H2O + two disacharide linked murein units, pentapeptide crosslinked tetrapeptide (A2pm->D-ala) (middle of chain) -> D-Alanine + two disacharide linked murein units, tetrapeptide corsslinked tetrapeptide (A2pm->D-ala) (middle of chain) in the periplasm. murein D,D-carboxypeptidase (murein5px4p) (periplasm) (EC 3.4.16.4), encoded by dacA or dacB or dacC or dacD.
- H2O + two disacharide linked murein units, pentapeptide crosslinked tetrapeptide (A2pm->D-ala) (middle of chain) -> D-Alanyl-D-alanine + two disacharide linked murein units, tripeptide crosslinked tetrapeptide (A2pm->D-ala) (middle of chain) in the periplasm. murein L,D-carboxypeptidase (murein5px4p) (periplasm) (EC 3.4.17.13), no gene assigned.
- two linked disacharide pentapeptide murein units (uncrosslinked, middle of chain) -> D-Alanyl-D-alanine + two disacharide linked murein units, pentapeptide corsslinked tripeptide (A2pm->A2pm) (middle of chain) in the periplasm. murein crosslinking transpeptidase 1B:(A2pm->A2pm) (periplasm), encoded by mrcB or mrcA.
- H2O + two disacharide linked murein units, pentapeptide corsslinked tripeptide (A2pm->A2pm) (middle of chain) -> D-Alanyl-D-alanine + two disacharide linked murein units, tripeptide crosslinked tripeptide (A2pm->A2pm) (middle of chain) in the periplasm. murein L,D-carboxypeptidase (murein5px3p) (periplasm) (EC 3.4.17.13), no gene assigned.
- H2O + two linked disacharide pentapeptide murein units (uncrosslinked, middle of chain) -> D-Alanine + two linked disacharide pentapeptide and tetrapeptide murein units (uncrosslinked, middle of chain) in the periplasm. murein D,D-carboxypeptidase (murein5p5p) (periplasm) (EC 3.4.16.4), encoded by dacA or dacB or dacC or dacD.
- H2O + two linked disacharide pentapeptide and tetrapeptide murein units (uncrosslinked, middle of chain) -> D-Alanine + two linked disacharide tetrapeptide murein units (uncrosslinked, middle of chain) in the periplasm. murein D,D-carboxypeptidase (murein5p4p) (periplasm) (EC 3.4.16.4), encoded by dacA or dacB or dacC or dacD.
- H2O + two linked disacharide tetrapeptide murein units (uncrosslinked, middle of chain) -> D-Alanine + two linked disacharide tetrapeptide and tripeptide murein units (uncrosslinked, middle of chain) in the periplasm. murein L,D-carboxypeptidase (murein4p4p) (periplasm) (EC 3.4.17.13), no gene assigned.
- H2O + two linked disacharide tetrapeptide and tripeptide murein units (uncrosslinked, middle of chain) -> D-Alanine + two linked disacharide tripeptide murein units (uncrosslinked, middle of chain) in the periplasm. murein L,D-carboxypeptidase (murein4p3p) (periplasm) (EC 3.4.17.13), no gene assigned.
- H2O + two linked disacharide pentapeptide murein units (uncrosslinked, middle of chain) -> D-Alanyl-D-alanine + two linked disacharide pentapeptide and tripeptide murein units (uncrosslinked, middle of chain) in the periplasm. murein L,D-carboxypeptidase (murein5p5p) (periplasm) (EC 3.4.17.13), no gene assigned.
- H2O + two linked disacharide pentapeptide and tripeptide murein units (uncrosslinked, middle of chain) -> D-Alanine + two linked disacharide tetrapeptide and tripeptide murein units (uncrosslinked, middle of chain) in the periplasm. murein D,D-carboxypeptidase (murein5p3p) (periplasm) (EC 3.4.16.4), encoded by dacA or dacB or dacC or dacD.
- two linked disacharide pentapeptide murein units (uncrosslinked, middle of chain) [periplasm] + Undecaprenyl-diphospho-N-acetylmuramoyl-(N-acetylglucosamine)-L-ala-D-glu-meso-2,6-diaminopimeloyl-D-ala-D-ala [cytoplasm] -> H+ [cytoplasm] + three linked disacharide pentapeptide murein units (uncrosslinked, middle of chain) [periplasm] + Undecaprenyl diphosphate [cytoplasm]. murein polymerizing transglycosylase 2 (three linked units), encoded by (mrcA and murJ) or (mrcB and murJ) or (murJ and pbpC).
- three linked disacharide pentapeptide murein units (uncrosslinked, middle of chain) -> 2 D-Alanine + three disacharide linked murein units (pentapeptide crosslinked tetrapeptide (A2pm->D-ala) tetrapeptide corsslinked tetrapeptide (A2pm->D-ala)) (middle of chain) in the periplasm. murein crosslinking transpeptidase 1A:(A2pm->D-ala) (periplasm), encoded by ftsI or mrdA or mrcA or mrcB.
- H2O + three disacharide linked murein units (pentapeptide crosslinked tetrapeptide (A2pm->D-ala) tetrapeptide corsslinked tetrapeptide (A2pm->D-ala)) (middle of chain) -> D-Alanine + three disacharide linked murein units (tetrapeptide crosslinked tetrapeptide (A2pm->D-ala) & tetrapeptide corsslinked tetrapeptide (A2pm->D-ala)) (middle of chain) in the periplasm. murein D,D-carboxypeptidase (murein5px4px4p) (periplasm) (EC 3.4.16.4), encoded by dacA or dacB or dacC or dacD.

Genes: ftsI, mrdA, mrcB, mrcA, dacA, dacB, dacC, dacD, murJ, pbpC